# Biosynthesis of nucleotide sugars - Clostridium sp. MF28
KEGG pathway clom01250
Organism: Clostridium sp. MF28 (Prokaryotes > Bacteria > Clostridia > Clostridium)
Genes are placed on KEGG's reference pathway by orthology. The organism may not use every step.
Only part of this genome's gene assignments is listed here.
Class: Pathway map

[UDP-MurNAc biosynthesis, Fru-6P => UDP-MurNAc (module M00995, complete in this genome)]
1. D-Fructose 6-phosphate => D-Glucosamine 6-phosphate. Reaction R00768.
2. D-Glucosamine 6-phosphate => alpha-D-Glucosamine 1-phosphate. Reaction R02060.
3. alpha-D-Glucosamine 1-phosphate => N-Acetyl-alpha-D-glucosamine 1-phosphate. Acetyl-CoA + alpha-D-Glucosamine 1-phosphate <=> CoA + N-Acetyl-alpha-D-glucosamine 1-phosphate (R05332, EC 2.3.1.157). Catalysed by bifunctional UDP-N-acetylglucosamine pyrophosphorylase / glucosamine-1-phosphate N-acetyltransferase: glmU (AXY43_14590).
4. N-Acetyl-alpha-D-glucosamine 1-phosphate => UDP-N-acetyl-alpha-D-glucosamine. UTP + N-Acetyl-alpha-D-glucosamine 1-phosphate <=> Diphosphate + UDP-N-acetyl-alpha-D-glucosamine (R00416, EC 2.7.7.23). Catalysed by bifunctional UDP-N-acetylglucosamine pyrophosphorylase / glucosamine-1-phosphate N-acetyltransferase: glmU.
5. UDP-N-acetyl-alpha-D-glucosamine => UDP-N-acetyl-3-(1-carboxyvinyl)-D-glucosamine. Reaction R00660.
6. UDP-N-acetyl-3-(1-carboxyvinyl)-D-glucosamine => UDP-N-acetylmuramate. UDP-N-acetylmuramate + NAD+ <=> UDP-N-acetyl-3-(1-carboxyvinyl)-D-glucosamine + NADH + H+ (R03191, EC 1.3.1.98). Catalysed by UDP-N-acetylmuramate dehydrogenase: murB (AXY43_12365). Alternatively: UDP-N-acetylmuramate + NADP+ <=> UDP-N-acetyl-3-(1-carboxyvinyl)-D-glucosamine + NADPH + H+ (R03192, EC 1.3.1.98). Catalysed by UDP-N-acetylmuramate dehydrogenase: murB.

[Further reactions]
D-Glucose 1-phosphate => dTDP-glucose. dTTP + D-Glucose 1-phosphate <=> Diphosphate + dTDP-glucose (R02328, EC 2.7.7.24). Catalysed by glucose-1-phosphate thymidylyltransferase: AXY43_20220.
UDP-2,3-diacetamido-2,3-dideoxy-alpha-D-glucuronate <=> UDP-2,3-diacetamido-2,3-dideoxy-alpha-D-mannuronate (R09600, EC 5.1.3.23). Catalysed by UDP-GlcNAc3NAcA epimerase: AXY43_11175.
dTDP-4-oxo-6-deoxy-D-glucose <=> dTDP-3-oxo-6-deoxy-D-glucose (R06424, EC 5.3.2.4). Catalysed by TDP-4-oxo-6-deoxy-alpha-D-glucose-3,4-oxoisomerase: AXY43_01095.
alpha-D-Glucose => alpha-D-Glucose 6-phosphate. ATP + alpha-D-Glucose <=> ADP + alpha-D-Glucose 6-phosphate (R01786, EC 2.7.1.2). Catalysed by glucokinase: AXY43_12565.
D-Fructose => D-Fructose 6-phosphate. ATP + D-Fructose <=> ADP + D-Fructose 6-phosphate (R00760, EC 2.7.1.4). Catalysed by fructokinase: AXY43_13205.

[Modules complete in this genome]
UDP-Glc biosynthesis, Glc => UDP-Glc (M00549)
dTDP-L-Rha biosynthesis, Glc-1P => dTDP-L-Rha (M00793)
UDP-GlcNAc biosynthesis, prokaryotes, Fru-6P => UDP-GlcNAc (M00909)
UDP-MurNAc biosynthesis, Fru-6P => UDP-MurNAc (M00995)
